One subsystem of AGORA 1.03 Bacteroides ureolyticus DSM 20703, a genome-scale metabolic model of Bacteroides ureolyticus DSM 20703: 12 reactions and 12 genes.

- L-aspartate(1-) + ATP -> 4-Phospho-L-aspartate + ADP in the cytosol. aspartate kinase, irreversible, encoded by 1121102.3.peg.997.
- L-Aspartate 4-semialdehyde + NADP+ + phosphate <-> 4-Phospho-L-aspartate + H+ + NADPH in the cytosol. aspartate-semialdehyde dehydrogenase (EC 1.2.1.11), encoded by 1121102.3.peg.260.
- S-Aminomethyldihydrolipoylprotein + 5,6,7,8-Tetrahydrofolate -> Dihydrolipolprotein + 5,10-Methylenetetrahydrofolate + Ammonium in the cytosol. glycine cleavage complex (EC 2.1.2.10), encoded by g.29563.CDS.893.
- L-serine + 5,6,7,8-Tetrahydrofolate <-> Glycine + H2O + 5,10-Methylenetetrahydrofolate in the cytosol. Glycine Hydroxymethyltransferase, Reversible (EC 2.1.2.1), encoded by 1121102.3.peg.1379.
- L-homoserine + NAD+ <-> L-Aspartate 4-semialdehyde + H+ + NADH in the cytosol. homoserine dehydrogenase (NADH), encoded by 1121102.3.peg.573.
- L-homoserine + NADP+ <-> L-Aspartate 4-semialdehyde + H+ + NADPH in the cytosol. homoserine dehydrogenase (NADPH) (EC 1.1.1.3), encoded by 1121102.3.peg.573.
- ATP + L-homoserine -> ADP + H+ + O-phosphonato-L-homoserine(2-) in the cytosol. homoserine kinase (EC 2.7.1.39), encoded by 1121102.3.peg.1687.
- H2O + O-phosphonato-L-homoserine(2-) -> phosphate + L-threonine in the cytosol. Threonine Synthase (EC 4.2.3.1), encoded by 1121102.3.peg.167.
- L-threonine -> 2-Oxobutanoate + Ammonium in the cytosol. L-Threonine Deaminase (EC 4.3.1.19), encoded by 1121102.3.peg.1021.
- 3-Phospho-D-glycerate + NAD+ <-> 3-phosphonatooxypyruvate(3-) + H+ + NADH in the cytosol. 3-Phospho-D-glycerateNAD+ 2-oxidoreductase, encoded by 1121102.3.peg.1561 or 1121102.3.peg.391.
- 3-phosphonatooxypyruvate(3-) + L-glutamate(1-) -> 2-Oxoglutarate + O-Phospho-L-serine in the cytosol. Phosphoserine Transaminase (EC 2.6.1.52), encoded by 1121102.3.peg.353.
- H2O + O-Phospho-L-serine -> phosphate + L-serine in the cytosol. Phosphoserine Phosphatase (L-Serine) (EC 3.1.3.3), encoded by 1121102.3.peg.367.

Genes: 1121102.3.peg.260, 1121102.3.peg.997, g.29563.CDS.893, 1121102.3.peg.1379, 1121102.3.peg.573, 1121102.3.peg.1687, 1121102.3.peg.1561, 1121102.3.peg.391, 1121102.3.peg.353, 1121102.3.peg.367, 1121102.3.peg.1021, 1121102.3.peg.167

Subsystem: Glycine, serine, alanine, and threonine metabolism